One subsystem of Sphingomonas_sp_MAG_01_testmultiplegenomes (TheMEMOLab/SalmonMicrobialGenomeAtlas_SMGA), a genome-scale metabolic model of an organism or community that the file does not name: 8 reactions and 6 genes.
The model file names no subsystems; reactions are grouped by the subsystem or pathway that their identifiers have in BiGG, VMH, KEGG or MetaCyc, so a group may be only a fragment of its pathway.

1. ATP thiamine diphosphotransferase, EC 2.7.6.2
   ATP + Thiamin => H+ + Thiamine diphosphate + AMP  (cytosol)
   Genes: unknown gene

2. ATP 4 amino 5 hydroxymethyl 2 methylpyrimidine 5 phosphotransferase, EC 2.7.1.49
   ATP + 4-Amino-5-hydroxymethyl-2-methylpyrimidine => H+ + ADP + 4-Amino-2-methyl-5-phosphomethylpyrimidine  (cytosol)
   Genes: Sphingomonas_sp._MAG_01__testmultiplegenomes.RAST.CDS.1877

3. ATP 4 amino 2 methyl 5 phosphomethylpyrimidine phosphotransferase, EC 2.7.4.7
   ATP + H+ + 4-Amino-2-methyl-5-phosphomethylpyrimidine => ADP + 2-Methyl-4-amino-5-hydroxymethylpyrimidine diphosphate  (cytosol)
   Genes: Sphingomonas_sp._MAG_01__testmultiplegenomes.RAST.CDS.1877

4. 2 methyl 4 amino 5 hydroxymethylpyrimidine diphosphate 4 methyl 5 2 phosphoethyl thiazole 2 methyl 4 aminopyridine 5 methenyltransferase, EC 2.5.1.3
   4-Methyl-5-(2-phosphoethyl)-thiazole + 2-Methyl-4-amino-5-hydroxymethylpyrimidine diphosphate => Diphosphate + Thiamin monophosphate  (cytosol)
   Genes: Sphingomonas_sp._MAG_01__testmultiplegenomes.RAST.CDS.232

5. ATP thiamin phosphate phosphotransferase, EC 2.7.4.16
   ATP + H+ + Thiamin monophosphate => ADP + Thiamine diphosphate  (cytosol)
   Genes: Sphingomonas_sp._MAG_01__testmultiplegenomes.RAST.CDS.787

6. thiamine phosphate diphosphorylase, EC 2.5.1.3
   2 H+ + 2-Methyl-4-amino-5-hydroxymethylpyrimidine diphosphate + 2-(2-Carboxy-4-methylthiazol-5-yl)ethyl phosphate => Diphosphate + CO2 + Thiamin monophosphate  (cytosol)
   Genes: Sphingomonas_sp._MAG_01__testmultiplegenomes.RAST.CDS.232

7. thiC gene name, EC 4.1.99.17
   S-Adenosyl-L-methionine + 5-amino-1-(5-phospho-D-ribosyl)imidazole <=> H+ + L-Methionine + Formate + 4-Amino-2-methyl-5-phosphomethylpyrimidine + 5'-Deoxyadenosine + Carbon monoxide  (cytosol)
   Genes: Sphingomonas_sp._MAG_01__testmultiplegenomes.RAST.CDS.1828

8. 1 Deoxy D xylulose 5 phosphate pyruvate lyase carboxylating, EC 2.2.1.7
   H+ + Pyruvate + Glyceraldehyde 3-phosphate => CO2 + 1-deoxy-D-xylulose 5-phosphate  (cytosol)
   Genes: Sphingomonas_sp._MAG_01__testmultiplegenomes.RAST.CDS.2456 or Sphingomonas_sp._MAG_01__testmultiplegenomes.RAST.CDS.3518

Subsystem: Thiamine metabolism